# Folate biosynthesis - Sulfolobus acidocaldarius N8
KEGG pathway sacn00790
Organism: Sulfolobus acidocaldarius N8 (Prokaryotes > Archaea > Thermoproteota > Sulfolobus)
Genes are placed on KEGG's reference pathway by orthology. The organism may not use every step.
Only part of this genome's gene assignments is listed here.
Class: Metabolism > Metabolism of cofactors and vitamins

[Molybdenum cofactor biosynthesis, GTP => molybdenum cofactor (module M00880, complete in this genome)]
(1) GTP => (8S)-3',8-Cyclo-7,8-dihydroguanosine 5'-triphosphate. GTP + S-Adenosyl-L-methionine + Reduced acceptor <=> (8S)-3',8-Cyclo-7,8-dihydroguanosine 5'-triphosphate + 5'-Deoxyadenosine + L-Methionine + Acceptor (R09394, EC 4.1.99.22). Catalysed by GTP 3',8-cyclase: SacN8_07175.
(2) (8S)-3',8-Cyclo-7,8-dihydroguanosine 5'-triphosphate => Precursor Z. (8S)-3',8-Cyclo-7,8-dihydroguanosine 5'-triphosphate + H2O <=> Precursor Z + Diphosphate (R11372, EC 4.6.1.17). Catalysed by cyclic pyranopterin monophosphate synthase: SacN8_04385.
(3) Precursor Z => Molybdopterin. Precursor Z + 2 Thiocarboxy-[sulfur-carrier protein] <=> Molybdopterin + 2 Sulfur-carrier protein (R09395, EC 2.8.1.12). Catalysed by MoaE-MoaD fusion protein: SacN8_04620.
(4) Molybdopterin => Adenylated molybdopterin. ATP + Molybdopterin <=> Diphosphate + Adenylated molybdopterin (R09726, EC 2.7.7.75). Catalysed by molybdopterin adenylyltransferase: SacN8_01065.
(5) Adenylated molybdopterin => Molybdoenzyme molybdenum cofactor. Adenylated molybdopterin + Molybdate <=> Molybdoenzyme molybdenum cofactor + AMP + H2O (R09735, EC 2.10.1.1). Catalysed by molybdopterin molybdotransferase: SacN8_00500, SacN8_04725.

[PreQ1 biosynthesis, GTP => 7-Aminomethyl-7-deazaguanine (module M00988, partly present)]
(1) GTP => Formamidopyrimidine nucleoside triphosphate. GTP + H2O <=> Formamidopyrimidine nucleoside triphosphate (R00428, EC 3.5.4.16). Catalysed by GTP cyclohydrolase IA: folE (SacN8_07185).
(2) Formamidopyrimidine nucleoside triphosphate => 2,5-Diaminopyrimidine nucleoside triphosphate. Formamidopyrimidine nucleoside triphosphate + H2O <=> 2,5-Diaminopyrimidine nucleoside triphosphate + Formate (R05046, EC 3.5.4.16). Catalysed by GTP cyclohydrolase IA: folE.
(3) 2,5-Diaminopyrimidine nucleoside triphosphate <=> 2,5-Diamino-6-(5'-triphosphoryl-3',4'-trihydroxy-2'-oxopentyl)-amino-4-oxopyrimidine (R05048, EC 3.5.4.16). Catalysed by GTP cyclohydrolase IA: folE.
(4) 2,5-Diamino-6-(5'-triphosphoryl-3',4'-trihydroxy-2'-oxopentyl)-amino-4-oxopyrimidine => 7,8-Dihydroneopterin 3'-triphosphate. 7,8-Dihydroneopterin 3'-triphosphate + H2O <=> 2,5-Diamino-6-(5'-triphosphoryl-3',4'-trihydroxy-2'-oxopentyl)-amino-4-oxopyrimidine (R04639, EC 3.5.4.16). Catalysed by GTP cyclohydrolase IA: folE.
(5) 7,8-Dihydroneopterin 3'-triphosphate => 6-Carboxy-5,6,7,8-tetrahydropterin. 7,8-Dihydroneopterin 3'-triphosphate + H2O <=> 6-Carboxy-5,6,7,8-tetrahydropterin + Acetaldehyde + Triphosphate (R09959, EC 4.1.2.50). Catalysed by 6-pyruvoyltetrahydropterin/6-carboxytetrahydropterin synthase: SacN8_04530.
(6) 6-Carboxy-5,6,7,8-tetrahydropterin => 7-Carboxy-7-carbaguanine. 6-Carboxy-5,6,7,8-tetrahydropterin <=> 7-Carboxy-7-carbaguanine + Ammonia (R10002, EC 4.3.99.3). Catalysed by 7-carboxy-7-deazaguanine synthase: SacN8_07785.
(7) 7-Carboxy-7-carbaguanine => 7-Cyano-7-carbaguanine. 2 ATP + Ammonia + 7-Carboxy-7-carbaguanine <=> 2 AMP + 2 Diphosphate + 7-Cyano-7-carbaguanine (R09978, EC 6.3.4.20). Catalysed by 7-cyano-7-deazaguanine synthase: SacN8_01370.
(8) 7-Cyano-7-carbaguanine => 7-Aminomethyl-7-carbaguanine. Reaction R07605.

[Further reactions]
  6-(Hydroxymethyl)-7,8-dihydropterin => 6-Hydroxymethyl-7,8-dihydropterin diphosphate. ATP + 6-(Hydroxymethyl)-7,8-dihydropterin <=> AMP + 6-Hydroxymethyl-7,8-dihydropterin diphosphate (R03503, EC 2.7.6.3). Catalysed by 2-amino-4-hydroxy-6-hydroxymethyldihydropteridine diphosphokinase: SacN8_04555.
  7,8-Dihydroneopterin 3'-triphosphate => 6-Pyruvoyltetrahydropterin. 7,8-Dihydroneopterin 3'-triphosphate <=> 6-Pyruvoyltetrahydropterin + Triphosphate (R04286, EC 4.2.3.12). Catalysed by 6-pyruvoyltetrahydropterin/6-carboxytetrahydropterin synthase: SacN8_04530.
  4a-Hydroxytetrahydrobiopterin => Dihydrobiopterin. 4a-Hydroxytetrahydrobiopterin <=> Dihydrobiopterin + H2O (R04734, EC 4.2.1.96). Catalysed by 4a-hydroxytetrahydrobiopterin dehydratase: phhB (SacN8_11215).
  Molybdoenzyme molybdenum cofactor => Guanylyl molybdenum cofactor. Molybdoenzyme molybdenum cofactor + GTP <=> Guanylyl molybdenum cofactor + Diphosphate (R11581, EC 2.7.7.77). Catalysed by molybdenum cofactor guanylyltransferase: SacN8_00495.
  Molybdoenzyme molybdenum cofactor => Cytidylyl molybdenum cofactor. Molybdoenzyme molybdenum cofactor + CTP <=> Cytidylyl molybdenum cofactor + Diphosphate (R11582, EC 2.7.7.76). Catalysed by molybdenum cofactor cytidylyltransferase: SacN8_04450.
  5,6,7,8-Tetrahydromethanopterin => Tetrahydrosarcinapterin. ATP + 5,6,7,8-Tetrahydromethanopterin + L-Glutamate <=> ADP + Orthophosphate + Tetrahydrosarcinapterin (R09594, EC 6.3.2.33). Catalysed by tetrahydromethanopterin:alpha-L-glutamate ligase: SacN8_04820.
  5-Phospho-alpha-D-ribose 1-diphosphate + 4-Hydroxybenzoate => 4-(beta-D-Ribofuranosyl)phenol 5'-phosphate. 5-Phospho-alpha-D-ribose 1-diphosphate + 4-Hydroxybenzoate <=> 4-(beta-D-Ribofuranosyl)phenol 5'-phosphate + CO2 + Diphosphate (R11102, EC 2.4.2.54). Catalysed by beta-ribofuranosylaminobenzene 5'-phosphate synthase: SacN8_07210.

[Modules complete in this genome]
  Molybdenum cofactor biosynthesis, GTP => molybdenum cofactor (M00880)
